Microbial metabolism in diverse environments - Bacillus megaterium NBRC 15308 = ATCC 14581 (part 2 of 2)
KEGG pathway bmeg01120
Organism: Bacillus megaterium NBRC 15308 = ATCC 14581 (Prokaryotes > Bacteria > Bacilli > Priestia)
Derived from the reference map by orthology, which does not show that the pathway is active here.

## Further reactions
3-Phosphonopyruvate <=> Phosphonoacetaldehyde. 3-Phosphonopyruvate <=> Phosphonoacetaldehyde + CO2 (R04053, EC 4.1.1.82). Catalysed by phosphonopyruvate decarboxylase: aepY (BG04_3079).
Pyruvate <=> Acetyl-CoA. Pyruvate + CoA + NAD+ <=> Acetyl-CoA + CO2 + NADH + H+ (R00209, EC 1.2.1.104). Catalysed by pyruvate dehydrogenase E1 component subunit alpha: pdhA (BG04_3640); pyruvate dehydrogenase E1 component subunit beta: pdhB (BG04_3641); dihydrolipoyl dehydrogenase: lpdA (BG04_1358), lpdA (BG04_3643), lpdA (BG04_4215); pyruvate dehydrogenase E2 component (dihydrolipoyllysine-residue acetyltransferase): pdhC (BG04_3642), BG04_4214.
Succinate semialdehyde <=> Succinate. Succinate semialdehyde + NAD+ + H2O <=> Succinate + NADH + H+ (R00713, EC 1.2.1.16). Catalysed by succinate-semialdehyde dehydrogenase / glutarate-semialdehyde dehydrogenase: BG04_3745, BG04_995.
Succinate semialdehyde <=> Succinate. Succinate semialdehyde + NADP+ + H2O <=> Succinate + NADPH + H+ (R00714, EC 1.2.1.16, 1.2.1.79). Catalysed by succinate-semialdehyde dehydrogenase / glutarate-semialdehyde dehydrogenase: BG04_3745, BG04_995.
(S)-3-Hydroxybutanoyl-CoA <=> Acetoacetyl-CoA. (S)-3-Hydroxybutanoyl-CoA + NADP+ <=> Acetoacetyl-CoA + NADPH + H+ (R01976, EC 1.1.1.157). Catalysed by 3-hydroxybutyryl-CoA dehydrogenase: BG04_2178, BG04_4730.
L-Glutamate <=> L-Glutamine. 2 L-Glutamate + NADP+ <=> L-Glutamine + 2-Oxoglutarate + NADPH + H+ (R00114, EC 1.4.1.13). Catalysed by glutamate synthase (NADPH) large chain: BG04_4402; glutamate synthase (NADPH) small chain: gltD.
L-Glutamate <=> 2-Oxoglutarate. L-Glutamate + NAD+ + H2O <=> 2-Oxoglutarate + Ammonia + NADH + H+ (R00243, EC 1.4.1.2). Catalysed by glutamate dehydrogenase: gudB (BG04_1272), rocG (BG04_4810).
2-Oxoglutarate <=> Succinyl-CoA. 2-Oxoglutarate + CoA + NAD+ <=> Succinyl-CoA + CO2 + NADH + H+ (R08549, EC 1.2.1.105). Catalysed by 2-oxoglutarate dehydrogenase E1 component: sucA (BG04_5433); dihydrolipoyl dehydrogenase: lpdA; 2-oxoglutarate dehydrogenase E2 component (dihydrolipoamide succinyltransferase): sucB (BG04_5432).
L-Glutamate <=> 4-Aminobutanoate. L-Glutamate <=> 4-Aminobutanoate + CO2 (R00261, EC 4.1.1.15). Catalysed by glutamate decarboxylase: BG04_4844.
4-Aminobutanoate <=> Succinate semialdehyde. 4-Aminobutanoate + 2-Oxoglutarate <=> Succinate semialdehyde + L-Glutamate (R01648, EC 2.6.1.19). Catalysed by 4-aminobutyrate aminotransferase: BG04_3236, BG04_3358, BG04_4746; 4-aminobutyrate aminotransferase / (S)-3-amino-2-methylpropionate transaminase / 5-aminovalerate transaminase: gabT.
L-Glutamyl-tRNA(Glu) <=> (S)-4-Amino-5-oxopentanoate. L-Glutamyl-tRNA(Glu) + NADPH + H+ <=> (S)-4-Amino-5-oxopentanoate + tRNA(Glu) + NADP+ (R04109, EC 1.2.1.70). Catalysed by glutamyl-tRNA reductase: hemA (BG04_1677).
(S)-4-Amino-5-oxopentanoate <=> 5-Aminolevulinate. 5-Aminolevulinate <=> (S)-4-Amino-5-oxopentanoate (R02272, EC 5.4.3.8). Catalysed by glutamate-1-semialdehyde 2,1-aminomutase: hemL (BG04_1672), hemL (BG04_2701).
5-Aminolevulinate <=> Porphobilinogen. 2 5-Aminolevulinate <=> Porphobilinogen + 2 H2O (R00036, EC 4.2.1.24). Catalysed by porphobilinogen synthase: BG04_1673.
Porphobilinogen <=> Hydroxymethylbilane. 4 Porphobilinogen + H2O <=> Hydroxymethylbilane + 4 Ammonia (R00084, EC 2.5.1.61). Catalysed by hydroxymethylbilane synthase: hemC (BG04_1675).
Hydroxymethylbilane <=> Uroporphyrinogen III. Hydroxymethylbilane <=> Uroporphyrinogen III + H2O (R03165, EC 4.2.1.75). Catalysed by uroporphyrinogen-III synthase: BG04_1674, BG04_4132, BG04_4864.
Uroporphyrinogen III <=> Precorrin 2. 2 S-Adenosyl-L-methionine + Uroporphyrinogen III <=> 2 S-Adenosyl-L-homocysteine + Precorrin 2 (R03194, EC 2.1.1.107). Catalysed by uroporphyrin-III C-methyltransferase: cobA (BG04_1916), cobA (BG04_3457), cobA (BG04_5065).
Isocitrate <=> Glyoxylate. Isocitrate <=> Succinate + Glyoxylate (R00479, EC 4.1.3.1). Catalysed by isocitrate/methylisocitrate lyase: aceA.
3-Phospho-D-glycerate <=> 3-Phosphonooxypyruvate. 3-Phospho-D-glycerate + NAD+ <=> 3-Phosphonooxypyruvate + NADH + H+ (R01513, EC 1.1.1.95). Catalysed by D-3-phosphoglycerate dehydrogenase / 2-oxoglutarate reductase: serA (BG04_1283), BG04_4795.
D-Glyceraldehyde 3-phosphate <=> 3-Phospho-D-glycerate. D-Glyceraldehyde 3-phosphate + NADP+ + H2O <=> 3-Phospho-D-glycerate + NADPH + H+ (R01058, EC 1.2.1.9). Catalysed by glyceraldehyde-3-phosphate dehydrogenase (NADP+): gapN (BG04_4180).
Glycerone phosphate <=> Methylglyoxal. Glycerone phosphate <=> Methylglyoxal + Orthophosphate (R01016, EC 4.2.3.3). Catalysed by methylglyoxal synthase: mgsA (BG04_3679).
D-Ribose 5-phosphate <=> 5-Phospho-alpha-D-ribose 1-diphosphate. ATP + D-Ribose 5-phosphate <=> AMP + 5-Phospho-alpha-D-ribose 1-diphosphate (R01049, EC 2.7.6.1). Catalysed by ribose-phosphate pyrophosphokinase: prs (BG04_2345).
D-Lysine <=> 6-Amino-2-oxohexanoate. D-Lysine + 2-Oxo acid <=> 6-Amino-2-oxohexanoate + D-Amino acid (R02851, EC 2.6.1.21). Catalysed by D-alanine transaminase: dat (BG04_952).
L-Serine <=> O-Acetyl-L-serine. L-Serine + Acetyl-CoA <=> O-Acetyl-L-serine + CoA (R00586, EC 2.3.1.30). Catalysed by serine O-acetyltransferase: cysE (BG04_2388).
Hydrogen sulfide + O-Acetyl-L-serine <=> Acetate + L-Cysteine. O-Acetyl-L-serine + Hydrogen sulfide <=> L-Cysteine + Acetate (R00897, EC 2.5.1.47). Catalysed by cysteine synthase: cysK (BG04_1830), cysK (BG04_2368).
L-Serine <=> 5,10-Methylenetetrahydromethanopterin. L-Serine + 5,6,7,8-Tetrahydromethanopterin <=> 5,10-Methylenetetrahydromethanopterin + Glycine + H2O (R09099, EC 2.1.2.1). Catalysed by glycine hydroxymethyltransferase: BG04_2154.
2-Phospho-D-glycerate <=> 3-Phospho-D-glycerate (R01518, EC 5.4.2.11, 5.4.2.12). Catalysed by 2,3-bisphosphoglycerate-dependent phosphoglycerate mutase: BG04_2846, BG04_735; 2,3-bisphosphoglycerate-independent phosphoglycerate mutase: gpmI (BG04_2040).
alpha-D-Glucose 6-phosphate <=> beta-D-Fructose 6-phosphate (R02740, EC 5.3.1.9). Catalysed by glucose-6-phosphate isomerase: pgi.
3-Fumarylpyruvate <=> Fumarate + Pyruvate. 3-Fumarylpyruvate + H2O <=> Fumarate + Pyruvate (R01085, EC 3.7.1.20). Catalysed by fumarylpyruvate hydrolase: BG04_3144.
4-Hydroxybenzoate <=> Phenol. 4-Hydroxybenzoate <=> Phenol + CO2 (R01238, EC 4.1.1.61). Catalysed by vanillate/4-hydroxybenzoate decarboxylase subunit C: bsdC (BG04_5094); flavin prenyltransferase: bsdB (BG04_5095); vanillate/4-hydroxybenzoate decarboxylase subunit D: bsdD (BG04_5093).
Formate <=> CO2. Formate + NAD+ <=> H+ + CO2 + NADH (R00519, EC 1.17.1.9). Catalysed by formate dehydrogenase major subunit: BG04_2031.
2,3-Dihydroxytoluene <=> 2-Hydroxy-6-keto-2,4-heptadienoate. 2,3-Dihydroxytoluene + Oxygen <=> 2-Hydroxy-6-keto-2,4-heptadienoate (R04089, EC 1.13.11.2). Catalysed by catechol 2,3-dioxygenase: BG04_893.
S-(Hydroxymethyl)glutathione <=> S-Formylglutathione. S-(Hydroxymethyl)glutathione + NAD+ <=> S-Formylglutathione + NADH + H+ (R06983, EC 1.1.1.284). Catalysed by S-(hydroxymethyl)glutathione dehydrogenase / alcohol dehydrogenase: BG04_4604, BG04_552.
Methylamine <=> N-Methyl-L-glutamate. Methylamine + L-Glutamate <=> Ammonia + N-Methyl-L-glutamate (R01586, EC 2.1.1.21). Catalysed by methylamine---glutamate N-methyltransferase subunit C: BG04_5799.
D-Gluconic acid <=> 6-Phospho-D-gluconate. ATP + D-Gluconic acid <=> ADP + 6-Phospho-D-gluconate (R01737, EC 2.7.1.12). Catalysed by gluconokinase: gntK (BG04_3046).
2-Dehydro-3-deoxy-D-gluconate <=> (4S)-4,6-Dihydroxy-2,5-dioxohexanoate. 2-Dehydro-3-deoxy-D-gluconate + NAD+ <=> (4S)-4,6-Dihydroxy-2,5-dioxohexanoate + NADH + H+ (R01542, EC 1.1.1.127). Catalysed by 2-dehydro-3-deoxy-D-gluconate 5-dehydrogenase: BG04_3975, BG04_5357.
L-Aspartate 4-semialdehyde <=> (2S,4S)-4-Hydroxy-2,3,4,5-tetrahydrodipicolinate. L-Aspartate 4-semialdehyde + Pyruvate <=> (2S,4S)-4-Hydroxy-2,3,4,5-tetrahydrodipicolinate + H2O (R10147, EC 4.3.3.7). Catalysed by 4-hydroxy-tetrahydrodipicolinate synthase: dapA (BG04_1054), dapA (BG04_2543), dapA (BG04_4014), BG04_5917.
L-2,4-Diaminobutanoate <=> 1,3-Diaminopropane. L-2,4-Diaminobutanoate <=> 1,3-Diaminopropane + CO2 (R07650, EC 4.1.1.86). Catalysed by L-2,4-diaminobutyrate decarboxylase: BG04_986.
5-Hydroxyectoine <=> (2S,3S)-2-Acetamido-3-hydroxy-4-aminobutyrate. 5-Hydroxyectoine + H2O <=> (2S,3S)-2-Acetamido-3-hydroxy-4-aminobutyrate (R13638, EC 3.5.4.44). Catalysed by ectoine hydrolase: BG04_5939.
3-Hydroxypimeloyl-CoA <=> 3-Oxopimeloyl-CoA. 3-Hydroxypimeloyl-CoA + NAD+ <=> 3-Oxopimeloyl-CoA + NADH + H+ (R05305, EC 1.1.1.35). Catalysed by 3-hydroxyacyl-CoA dehydrogenase: BG04_1997.
3-Oxopimeloyl-CoA <=> Glutaryl-CoA. 3-Oxopimeloyl-CoA + CoA <=> Glutaryl-CoA + Acetyl-CoA (R05586, EC 2.3.1.16). Catalysed by acetyl-CoA acyltransferase: BG04_1996.
5-Hydroxyisourate <=> 5-Hydroxy-2-oxo-4-ureido-2,5-dihydro-1H-imidazole-5-carboxylate. 5-Hydroxyisourate + H2O <=> 5-Hydroxy-2-oxo-4-ureido-2,5-dihydro-1H-imidazole-5-carboxylate (R06601, EC 3.5.2.17). Catalysed by 5-hydroxyisourate hydrolase: uraH (BG04_4969).
(S)-Allantoin <=> Allantoate. (S)-Allantoin + H2O <=> Allantoate (R02425, EC 3.5.2.5). Catalysed by allantoinase: allB (BG04_4358).
Urea <=> HCO3- + Ammonia. Urea + 2 H2O <=> HCO3- + 2 Ammonia (R13420, EC 3.5.1.5). Catalysed by urease subunit alpha: ureC (BG04_5492); urease subunit beta: ureB (BG04_5493); urease subunit gamma: ureA (BG04_5494).
Ammonia <=> L-Glutamine. ATP + L-Glutamate + Ammonia <=> ADP + Orthophosphate + L-Glutamine (R00253, EC 6.3.1.2). Catalysed by glutamine synthetase: glnA (BG04_1016).
Allantoate <=> (S)-Ureidoglycine. Allantoate + H2O <=> (S)-Ureidoglycine + Ammonia + CO2 (R02423, EC 3.5.3.9). Catalysed by allantoate deiminase: BG04_5537.
Urate <=> 5-Hydroxyisourate. Urate + NADH + H+ + Oxygen <=> 5-Hydroxyisourate + NAD+ + H2O (R09514, EC 1.14.13.113). Catalysed by FAD-dependent urate hydroxylase: BG04_4208.
Acrylic acid <=> Acrylamide. Acrylic acid + Ammonia <=> Acrylamide + H2O (R05551, EC 3.5.1.4). Catalysed by amidase: BG04_3326.
3'-Phosphoadenylyl sulfate <=> Adenylyl sulfate. 3'-Phosphoadenylyl sulfate + H2O <=> Adenylyl sulfate + Orthophosphate (R00508, EC 3.1.3.7). Catalysed by bifunctional oligoribonuclease and PAP phosphatase NrnA: nrnA (BG04_1773).
O-Succinyl-L-homoserine + Hydrogen sulfide <=> L-Homocysteine + Succinate (R01288, EC 2.5.1.48). Catalysed by cystathionine gamma-synthase: BG04_3710, BG04_4218, BG04_5937.
Thiosulfate <=> Sulfite. Thiosulfate + Cyanide ion <=> Sulfite + Thiocyanate (R01931, EC 2.8.1.1). Catalysed by thiosulfate/3-mercaptopyruvate sulfurtransferase: BG04_4271.
Parapyruvate <=> Pyruvate. Parapyruvate <=> 2 Pyruvate (R00008, EC 4.1.3.17). Catalysed by 4-hydroxy-4-methyl-2-oxoglutarate aldolase: BG04_4663.
D-Glucose 1-phosphate <=> UDP-glucose. UTP + D-Glucose 1-phosphate <=> Diphosphate + UDP-glucose (R00289, EC 2.7.7.9). Catalysed by UTP--glucose-1-phosphate uridylyltransferase: galU (BG04_2123), galU (BG04_3416), galU (BG04_3439), galU (BG04_3792), galU (BG04_4421).
UDP-glucose <=> UDP-glucuronate. UDP-glucose + H2O + 2 NAD+ <=> UDP-glucuronate + 2 NADH + 2 H+ (R00286, EC 1.1.1.22). Catalysed by UDPglucose 6-dehydrogenase: BG04_3430.
4-Carboxy-4-hydroxy-2-oxoadipate <=> Pyruvate + Oxaloacetate. 4-Carboxy-4-hydroxy-2-oxoadipate <=> Oxaloacetate + Pyruvate (R00350, EC 4.1.3.17). Catalysed by 4-hydroxy-4-methyl-2-oxoglutarate aldolase: BG04_4663.
Ethanol <=> Acetaldehyde. Ethanol + NADP+ <=> Acetaldehyde + NADPH + H+ (R00746, EC 1.1.1.2). Catalysed by alcohol dehydrogenase (NADP+): BG04_359.
Ethanol <=> Acetaldehyde. Ethanol + NAD+ <=> Acetaldehyde + NADH + H+ (R00754, EC 1.1.1.1). Catalysed by S-(hydroxymethyl)glutathione dehydrogenase / alcohol dehydrogenase: BG04_4604, BG04_552.
D-Fructose 1-phosphate <=> Glycerone phosphate. D-Fructose 1-phosphate <=> Glycerone phosphate + D-Glyceraldehyde (R02568, EC 4.1.2.13). Catalysed by fructose-bisphosphate aldolase, class II: fba.
alpha-D-Glucose <=> beta-D-Glucose (R01602, EC 5.1.3.3). Catalysed by aldose 1-epimerase: BG04_4186.
beta-D-Glucose <=> D-Glucono-1,5-lactone. beta-D-Glucose + NAD+ <=> D-Glucono-1,5-lactone + NADH + H+ (R01520, EC 1.1.1.47). Catalysed by glucose 1-dehydrogenase: gdhB (BG04_285), gdhB (BG04_3132), gdhB (BG04_3338).
beta-D-Glucose <=> D-Glucono-1,5-lactone. beta-D-Glucose + NADP+ <=> D-Glucono-1,5-lactone + NADPH + H+ (R01521, EC 1.1.1.47). Catalysed by glucose 1-dehydrogenase: gdhB.
beta-D-Glucose <=> beta-D-Glucose 6-phosphate. ATP + beta-D-Glucose <=> ADP + beta-D-Glucose 6-phosphate (R01600, EC 2.7.1.2). Catalysed by glucokinase: glcK (BG04_1493).
alpha-D-Glucose <=> alpha-D-Glucose 6-phosphate. ATP + alpha-D-Glucose <=> ADP + alpha-D-Glucose 6-phosphate (R01786, EC 2.7.1.2). Catalysed by glucokinase: glcK.
D-Glucose 1-phosphate <=> alpha-D-Glucose 6-phosphate (R00959, EC 5.4.2.2). Catalysed by phosphoglucomutase: pgcA (BG04_2826).
Butanal <=> Butanoyl-CoA. Butanal + CoA + NAD+ <=> Butanoyl-CoA + NADH + H+ (R01172, EC 1.2.1.10). Catalysed by acetaldehyde dehydrogenase: BG04_462.
Butanoyl-CoA <=> Crotonoyl-CoA. Butanoyl-CoA + FAD <=> FADH2 + Crotonoyl-CoA (R01175, EC 1.3.8.1). Catalysed by butyryl-CoA dehydrogenase: BG04_2176.
myo-Inositol <=> 2,4,6/3,5-Pentahydroxycyclohexanone. myo-Inositol + NAD+ <=> 2,4,6/3,5-Pentahydroxycyclohexanone + NADH + H+ (R01183, EC 1.1.1.18). Catalysed by myo-inositol 2-dehydrogenase / D-chiro-inositol 1-dehydrogenase: iolG (BG04_2782).
2,4,6/3,5-Pentahydroxycyclohexanone <=> 3D-3,5/4-Trihydroxycyclohexane-1,2-dione. 2,4,6/3,5-Pentahydroxycyclohexanone <=> 3D-3,5/4-Trihydroxycyclohexane-1,2-dione + H2O (R02782, EC 4.2.1.44). Catalysed by inosose dehydratase: iolE (BG04_2786), BG04_546.
3D-3,5/4-Trihydroxycyclohexane-1,2-dione <=> 5-Deoxy-D-glucuronate. 3D-3,5/4-Trihydroxycyclohexane-1,2-dione + H2O <=> 5-Deoxy-D-glucuronate (R08603, EC 3.7.1.22). Catalysed by 3D-(3,5/4)-trihydroxycyclohexane-1,2-dione acylhydrolase (decyclizing): iolD (BG04_2785).
5-Deoxy-D-glucuronate <=> 2-Deoxy-5-keto-D-gluconic acid (R08503, EC 5.3.1.30). Catalysed by 5-deoxy-glucuronate isomerase: BG04_2788.
2-Deoxy-5-keto-D-gluconic acid <=> 2-Deoxy-5-keto-D-gluconic acid 6-phosphate. 2-Deoxy-5-keto-D-gluconic acid + ATP <=> 2-Deoxy-5-keto-D-gluconic acid 6-phosphate + ADP (R05661, EC 2.7.1.92). Catalysed by 5-dehydro-2-deoxygluconokinase: iolC (BG04_2783).
Benzoyl phosphate <=> Benzoate. Benzoyl phosphate + H2O <=> Benzoate + Orthophosphate (R01421, EC 3.6.1.7). Catalysed by acylphosphatase: acyP (BG04_4522).
L-Homoserine <=> O-Phospho-L-homoserine. ATP + L-Homoserine <=> ADP + O-Phospho-L-homoserine (R01771, EC 2.7.1.39). Catalysed by homoserine kinase: thrB (BG04_1963).
O-Phospho-L-homoserine <=> L-Threonine. O-Phospho-L-homoserine + H2O <=> L-Threonine + Orthophosphate (R01466, EC 4.2.3.1). Catalysed by threonine synthase: thrC (BG04_1964), BG04_318.
L-Homoserine <=> L-Aspartate 4-semialdehyde. L-Homoserine + NAD+ <=> L-Aspartate 4-semialdehyde + NADH + H+ (R01773, EC 1.1.1.3). Catalysed by homoserine dehydrogenase: BG04_1965, BG04_5935.
L-Homoserine <=> L-Aspartate 4-semialdehyde. L-Homoserine + NADP+ <=> L-Aspartate 4-semialdehyde + NADPH + H+ (R01775, EC 1.1.1.3). Catalysed by homoserine dehydrogenase: BG04_1965, BG04_5935.
L-Homoserine <=> O-Succinyl-L-homoserine. Succinyl-CoA + L-Homoserine <=> CoA + O-Succinyl-L-homoserine (R01777, EC 2.3.1.46). Catalysed by homoserine O-succinyltransferase/O-acetyltransferase: metA (BG04_4282).
(S)-Lactate <=> Pyruvate. (S)-Lactate + NAD+ <=> Pyruvate + NADH + H+ (R00703, EC 1.1.1.27). Catalysed by L-lactate dehydrogenase: BG04_2814.
4-Hydroxyphenylacetate <=> 3,4-Dihydroxyphenylacetate. 4-Hydroxyphenylacetate + Oxygen + NADH + H+ <=> 3,4-Dihydroxyphenylacetate + NAD+ + H2O (R02698, EC 1.14.14.9). Catalysed by 4-hydroxyphenylacetate 3-monooxygenase: hpaB (BG04_4791); anthranilate 3-monooxygenase (FAD) / 4-hydroxyphenylacetate 3-monooxygenase: BG04_470; FAD reductase [NAD(P)H]: BG04_468.
N-Succinyl-LL-2,6-diaminoheptanedioate <=> LL-2,6-Diaminoheptanedioate. N-Succinyl-LL-2,6-diaminoheptanedioate + H2O <=> Succinate + LL-2,6-Diaminoheptanedioate (R02734, EC 3.5.1.18). Catalysed by succinyl-diaminopimelate desuccinylase: BG04_1831.
LL-2,6-Diaminoheptanedioate <=> meso-2,6-Diaminoheptanedioate (R02735, EC 5.1.1.7). Catalysed by diaminopimelate epimerase: dapF (BG04_1958).
meso-2,6-Diaminoheptanedioate <=> L-Lysine. meso-2,6-Diaminoheptanedioate <=> L-Lysine + CO2 (R00451, EC 4.1.1.20). Catalysed by diaminopimelate decarboxylase: lysA (BG04_1300), lysA (BG04_4720).
D-Fructose <=> D-Fructose 1-phosphate. Protein N(pi)-phospho-L-histidine + D-Fructose <=> Protein histidine + D-Fructose 1-phosphate (R03232, EC 2.7.1.202). Catalysed by fructose PTS system EIIBC or EIIC component: fruA (BG04_4441).
2-Carboxy-2,5-dihydro-5-oxofuran-2-acetate <=> 2-Oxo-2,3-dihydrofuran-5-acetate. 2-Carboxy-2,5-dihydro-5-oxofuran-2-acetate <=> 2-Oxo-2,3-dihydrofuran-5-acetate + CO2 (R03470, EC 4.1.1.44). Catalysed by 4-carboxymuconolactone decarboxylase: BG04_2013, BG04_473, BG04_491.
D-Allose 6-phosphate <=> D-Allulose 6-phosphate (R09030, EC 5.3.1.6). Catalysed by ribose 5-phosphate isomerase B: rpiB.
3-Hydroxy-3-(4-methylpent-3-en-1-yl)glutaryl-CoA <=> 7-Methyl-3-oxo-6-octenoyl-CoA. 3-Hydroxy-3-(4-methylpent-3-en-1-yl)glutaryl-CoA <=> 7-Methyl-3-oxo-6-octenoyl-CoA + Acetate (R08090, EC 4.1.3.4). Catalysed by hydroxymethylglutaryl-CoA lyase: yngG (BG04_1325), BG04_3266.
7-Methyl-3-oxo-6-octenoyl-CoA <=> 5-Methylhex-4-enoyl-CoA + Acetyl-CoA. 7-Methyl-3-oxo-6-octenoyl-CoA + CoA <=> 5-Methylhex-4-enoyl-CoA + Acetyl-CoA (R08091, EC 2.3.1.16). Catalysed by acetyl-CoA acyltransferase: BG04_1996.
5-Methyl-3-oxo-4-hexenoyl-CoA <=> 3-Methylcrotonyl-CoA. 5-Methyl-3-oxo-4-hexenoyl-CoA + CoA <=> 3-Methylcrotonyl-CoA + Acetyl-CoA (R08095, EC 2.3.1.16). Catalysed by acetyl-CoA acyltransferase: BG04_1996.
2-Aminoethylphosphonate <=> Phosphonoacetaldehyde. 2-Aminoethylphosphonate + Pyruvate <=> Phosphonoacetaldehyde + L-Alanine (R04152, EC 2.6.1.37). Catalysed by 2-aminoethylphosphonate-pyruvate transaminase: BG04_3080.
O-Phospho-L-serine <=> 3-Phosphonooxypyruvate. O-Phospho-L-serine + 2-Oxoglutarate <=> 3-Phosphonooxypyruvate + L-Glutamate (R04173, EC 2.6.1.52). Catalysed by phosphoserine aminotransferase: serC (BG04_2877).
2,3,4,5-Tetrahydrodipicolinate <=> (2S,4S)-4-Hydroxy-2,3,4,5-tetrahydrodipicolinate. 2,3,4,5-Tetrahydrodipicolinate + NAD+ + H2O <=> (2S,4S)-4-Hydroxy-2,3,4,5-tetrahydrodipicolinate + NADH + H+ (R04198, EC 1.17.1.8). Catalysed by 4-hydroxy-tetrahydrodipicolinate reductase: dapB (BG04_3678).
2,3,4,5-Tetrahydrodipicolinate <=> (2S,4S)-4-Hydroxy-2,3,4,5-tetrahydrodipicolinate. 2,3,4,5-Tetrahydrodipicolinate + NADP+ + H2O <=> (2S,4S)-4-Hydroxy-2,3,4,5-tetrahydrodipicolinate + NADPH + H+ (R04199, EC 1.17.1.8). Catalysed by 4-hydroxy-tetrahydrodipicolinate reductase: dapB.
N-Succinyl-LL-2,6-diaminoheptanedioate <=> N-Succinyl-2-L-amino-6-oxoheptanedioate. N-Succinyl-LL-2,6-diaminoheptanedioate + 2-Oxoglutarate <=> N-Succinyl-2-L-amino-6-oxoheptanedioate + L-Glutamate (R04475, EC 2.6.1.17). Catalysed by acetylornithine/N-succinyldiaminopimelate aminotransferase: argD (BG04_2969).
3-Sulfocatechol <=> 2-Hydroxymuconate. 3-Sulfocatechol + Oxygen + H2O <=> 2-Hydroxymuconate + Sulfite (R07795, EC 1.13.11.2). Catalysed by catechol 2,3-dioxygenase: BG04_893.
Parathion <=> Paraoxon. Parathion + [Reduced NADPH---hemoprotein reductase] + Oxygen <=> Paraoxon + [Oxidized NADPH---hemoprotein reductase] + Sulfur + H2O (R05259, EC 1.14.14.1). Catalysed by cytochrome P450 / NADPH-cytochrome P450 reductase: cYP102a1 (BG04_163).
Chloroacetaldehyde <=> Chloroacetic acid. Chloroacetaldehyde + NAD+ + H2O <=> Chloroacetic acid + NADH + H+ (R05286, EC 1.2.1.3). Catalysed by aldehyde dehydrogenase (NAD+): BG04_287, BG04_3855, BG04_4339, BG04_4449.
Chloroacetic acid <=> Glycolate. Chloroacetic acid + H2O <=> Glycolate + Hydrochloric acid (R05287, EC 3.8.1.2). Catalysed by 2-haloacid dehalogenase: dehII (BG04_3297), BG04_3843.
trans-3-Chloro-2-propene-1-ol <=> trans-3-Chloroallyl aldehyde. trans-3-Chloro-2-propene-1-ol + NAD+ <=> trans-3-Chloroallyl aldehyde + NADH + H+ (R05233, EC 1.1.1.1). Catalysed by S-(hydroxymethyl)glutathione dehydrogenase / alcohol dehydrogenase: BG04_4604, BG04_552.
trans-3-Chloroallyl aldehyde <=> trans-3-Chloroacrylic acid. trans-3-Chloroallyl aldehyde + H2O <=> trans-3-Chloroacrylic acid + 2 H+ (R05237, EC 1.2.1.3). Catalysed by aldehyde dehydrogenase (NAD+): BG04_287, BG04_3855, BG04_4339, BG04_4449.
cis-3-Chloro-2-propene-1-ol <=> cis-3-Chloroallyl aldehyde. cis-3-Chloro-2-propene-1-ol + NAD+ <=> cis-3-Chloroallyl aldehyde + NADH + H+ (R05234, EC 1.1.1.1). Catalysed by S-(hydroxymethyl)glutathione dehydrogenase / alcohol dehydrogenase: BG04_4604, BG04_552.
cis-3-Chloroallyl aldehyde <=> cis-3-Chloroacrylic acid. cis-3-Chloroallyl aldehyde + H2O <=> cis-3-Chloroacrylic acid + 2 H+ (R05238, EC 1.2.1.3). Catalysed by aldehyde dehydrogenase (NAD+): BG04_287, BG04_3855, BG04_4339, BG04_4449.
3-Vinylcatechol <=> 2-Hydroxy-6-oxoocta-2,4,7-trienoate. 3-Vinylcatechol + Oxygen <=> 2-Hydroxy-6-oxoocta-2,4,7-trienoate (R05404, EC 1.13.11.2). Catalysed by catechol 2,3-dioxygenase: BG04_893.
Benzoylacetyl-CoA <=> Benzoyl-CoA. Benzoylacetyl-CoA + CoA <=> Benzoyl-CoA + Acetyl-CoA (R05506, EC 2.3.1.16). Catalysed by acetyl-CoA acyltransferase: BG04_1996.
4-Chlorocatechol <=> 5-Chloro-2-hydroxymuconic semialdehyde. 4-Chlorocatechol + Oxygen <=> 5-Chloro-2-hydroxymuconic semialdehyde (R05406, EC 1.13.11.2). Catalysed by catechol 2,3-dioxygenase: BG04_893.
Urea-1-carboxylate <=> CO2. Urea-1-carboxylate + H2O <=> 2 CO2 + 2 Ammonia (R00005, EC 3.5.1.54). Catalysed by allophanate hydrolase: atzF (BG04_3269).
1-Hydroxymethylnaphthalene <=> 1-Naphthaldehyde. 1-Hydroxymethylnaphthalene + NAD+ <=> 1-Naphthaldehyde + NADH + H+ (R06917, EC 1.1.1.1). Catalysed by S-(hydroxymethyl)glutathione dehydrogenase / alcohol dehydrogenase: BG04_4604, BG04_552.
(2-Naphthyl)methanol <=> 2-Naphthaldehyde. (2-Naphthyl)methanol + NAD+ <=> 2-Naphthaldehyde + NADH + H+ (R06927, EC 1.1.1.1). Catalysed by S-(hydroxymethyl)glutathione dehydrogenase / alcohol dehydrogenase: BG04_4604, BG04_552.
2-Phenylacetamide <=> Phenylacetic acid. 2-Phenylacetamide + H2O <=> Phenylacetic acid + Ammonia (R02540, EC 3.5.1.4). Catalysed by amidase: BG04_3326.
Phenylacetonitrile <=> Phenylacetic acid. Phenylacetonitrile + 2 H2O <=> Phenylacetic acid + Ammonia (R07855, EC 3.5.5.1). Catalysed by nitrilase: nIT4 (BG04_4129).
3-Hydroxy-5-oxohexanoate <=> 3-Hydroxy-5-oxohexanoyl-CoA. 3-Hydroxy-5-oxohexanoate + Acetyl-CoA <=> 3-Hydroxy-5-oxohexanoyl-CoA + Acetate (R07832, EC 2.8.3.8). Catalysed by acetate CoA/acetoacetate CoA-transferase alpha subunit: BG04_958; acetate CoA/acetoacetate CoA-transferase beta subunit: BG04_957; acetate CoA-transferase: BG04_522.
Benzonitrile <=> Benzoate. Benzonitrile + 2 H2O <=> Benzoate + Ammonia (R05591, EC 3.5.5.1). Catalysed by nitrilase: nIT4.
Benzamide <=> Benzoate. Benzamide + H2O <=> Benzoate + Ammonia (R05590, EC 3.5.1.4). Catalysed by amidase: BG04_3326.
Trinitrotoluene <=> 4-Hydroxylamino-2,6-dinitrotoluene. Trinitrotoluene + 2 NADPH + 2 H+ <=> 4-Hydroxylamino-2,6-dinitrotoluene + 2 NADP+ + H2O (R08014, EC 1.-.-.-). Catalysed by N-ethylmaleimide reductase: BG04_47.
Trinitrotoluene <=> 4-Hydroxylamino-2,6-dinitrotoluene. Trinitrotoluene + 2 NADH + 2 H+ <=> 4-Hydroxylamino-2,6-dinitrotoluene + 2 NAD+ + H2O (R08017, EC 1.-.-.-). Catalysed by N-ethylmaleimide reductase: BG04_47.
Trinitrotoluene <=> 2-Hydroxylamino-4,6-dinitrotoluene. Trinitrotoluene + 2 NADH + 2 H+ <=> 2-Hydroxylamino-4,6-dinitrotoluene + 2 NAD+ + H2O (R08042, EC 1.-.-.-). Catalysed by N-ethylmaleimide reductase: BG04_47.
L-Fucose <=> L-Fucono-1,5-lactone. L-Fucose + NAD+ <=> L-Fucono-1,5-lactone + NADH + H+ (R08926, EC 1.1.1.122). Catalysed by D-threo-aldose 1-dehydrogenase: BG04_758.
1D-chiro-Inositol <=> 1-Keto-D-chiro-inositol. 1D-chiro-Inositol + NAD+ <=> 1-Keto-D-chiro-inositol + NADH + H+ (R09951, EC 1.1.1.369). Catalysed by myo-inositol 2-dehydrogenase / D-chiro-inositol 1-dehydrogenase: iolG.
scyllo-Inositol <=> 2,4,6/3,5-Pentahydroxycyclohexanone. scyllo-Inositol + NADP+ <=> 2,4,6/3,5-Pentahydroxycyclohexanone + NADPH + H+ (R09954, EC 1.1.1.371, 1.1.1.-). Catalysed by scyllo-inositol 2-dehydrogenase (NADP+): BG04_5160; scyllo-inositol 2-dehydrogenase (NADP+): BG04_3277.
Methanesulfonic acid <=> Sulfite. Methanesulfonic acid + Reduced FMN + Oxygen <=> FMN + Sulfite + H2O + Formaldehyde (R10206, EC 1.14.14.34, 1.14.14.5). Catalysed by FMN reductase: ssuE (BG04_1705), BG04_4365; alkanesulfonate monooxygenase: ssuD (BG04_1704), ssuD (BG04_3165), ssuD (BG04_5419).
3,24-Dioxocholest-4-en-26-oyl-CoA <=> 3-Oxochol-4-en-24-oyl-CoA. 3,24-Dioxocholest-4-en-26-oyl-CoA + CoA <=> 3-Oxochol-4-en-24-oyl-CoA + Propanoyl-CoA (R13467, EC 2.3.1.16). Catalysed by acetyl-CoA acyltransferase: BG04_1996.
3,22-Dioxochol-4-en-24-oyl-CoA <=> 3-Oxopregnene-20-carboxyl-CoA. 3,22-Dioxochol-4-en-24-oyl-CoA + CoA <=> 3-Oxopregnene-20-carboxyl-CoA + Acetyl-CoA (R13471, EC 2.3.1.16). Catalysed by acetyl-CoA acyltransferase: BG04_1996.
3-[(3aS,4S,5R,7aS)-5-Hydroxy-7a-methyl-1-oxooctahydro-1H-inden-4-yl]-3-oxopropanoyl-CoA <=> (3aS,4S,5R,7aS)-5-Hydroxy-7a-methyl-1-oxooctahydro-1H-indene-4-carboxyl-CoA + Acetyl-CoA. 3-[(3aS,4S,5R,7aS)-5-Hydroxy-7a-methyl-1-oxooctahydro-1H-inden-4-yl]-3-oxopropanoyl-CoA + CoA <=> (3aS,4S,5R,7aS)-5-Hydroxy-7a-methyl-1-oxooctahydro-1H-indene-4-carboxyl-CoA + Acetyl-CoA (R13479, EC 2.3.1.16). Catalysed by acetyl-CoA acyltransferase: BG04_1996.
9-Carboxy-6-methyl-3,7-dioxononanoyl-CoA <=> 7-Carboxy-4-methyl-5-oxoheptanoyl-CoA. 9-Carboxy-6-methyl-3,7-dioxononanoyl-CoA + CoA <=> 7-Carboxy-4-methyl-5-oxoheptanoyl-CoA + Acetyl-CoA (R13483, EC 2.3.1.16). Catalysed by acetyl-CoA acyltransferase: BG04_1996.
Guanidine <=> Carboxyguanidine. ATP + Guanidine + HCO3- <=> ADP + Orthophosphate + Carboxyguanidine (R13626, EC 6.3.4.26). Catalysed by urea/guanidine carboxylase: uca (BG04_3270).
Carboxyguanidine <=> Urea-1-carboxylate. Carboxyguanidine + H2O <=> Urea-1-carboxylate + Ammonia (R13628, EC 3.5.1.140). Catalysed by carboxyguanidine deiminase: BG04_3272; carboxyguanidine deiminase: BG04_3271.

## Other genes on the map
sfnG (BG04_239): dimethyl sulfone monooxygenase SfnG [K17228; EC 1.14.14.35]

## Modules complete in this genome
Formaldehyde assimilation, ribulose monophosphate pathway (M00345)
Pentose phosphate pathway (Pentose phosphate cycle) (M00004)
Pentose phosphate pathway, oxidative phase, glucose-6P => ribulose-5P (M00006)
Pentose phosphate pathway, non-oxidative phase, fructose-6P => ribose-5P (M00007)
Assimilatory sulfate reduction, sulfate => H2S (M00176)
Assimilatory nitrate reduction, nitrate => ammonia (M00531)
Catechol meta-cleavage, catechol => acetyl-CoA / 4-methylcatechol => propanoyl-CoA (M00569)
Phosphate acetyltransferase-acetate kinase pathway, acetyl-CoA => acetate (M00579)
Pentose phosphate pathway, archaea, fructose-6P => ribose-5P (M00580)
CAM (Crassulacean acid metabolism), dark (M00168)

## Related pathways
Glycolysis / Gluconeogenesis; Citrate cycle (TCA cycle); Pentose phosphate pathway; Fructose and mannose metabolism; Ascorbate and aldarate metabolism; Purine metabolism; Glycine, serine and threonine metabolism; Lysine biosynthesis; Lysine degradation; Tyrosine metabolism; Phenylalanine metabolism; Chlorocyclohexane and chlorobenzene degradation; Benzoate degradation; Phosphonate and phosphinate metabolism; Inositol phosphate metabolism; Pyruvate metabolism; Dioxin degradation; Xylene degradation; Chloroalkane and chloroalkene degradation; Naphthalene degradation; Aminobenzoate degradation; Glyoxylate and dicarboxylate metabolism; Nitrotoluene degradation; Styrene degradation; Methane metabolism; Carbon fixation by Calvin cycle; Other carbon fixation pathways; Vitamin B6 metabolism; Nicotinate and nicotinamide metabolism; Atrazine degradation; Pinene, camphor and geraniol degradation; Nitrogen metabolism; Sulfur metabolism
